Reactions with no subsystem in Lactiplantibacillus plantarum (part 2 of 2)
Subsystem of Lactobacillus plantarum 90sk (Tjmoutinho/Lactobacillus), a genome-scale metabolic model of Lactiplantibacillus plantarum. It holds 282 reactions and 248 genes.

- NADH + H+ + 14-methyl-trans-hexa-dec-2-enoyl-ACP => NAD + 14-methyl-hexa-decanoyl-ACP in the cytosol. 14-methyl-trans-hexa-dec-2-enoyl-ACP:NAD+ oxidoreductase (A-specific) (EC 1.3.1.0), encoded by 1590__SBML_DOTKSBML_DOT__peg_._230.
- => DNA replication in the cytosol. DNA replication, encoded by (1590__SBML_DOTKSBML_DOT__peg_._1340 or 1590__SBML_DOTKSBML_DOT__peg_._2098) and 1590__SBML_DOTKSBML_DOT__peg_._2090 and 1590__SBML_DOTKSBML_DOT__peg_._2091 and 1590__SBML_DOTKSBML_DOT__peg_._2094 and 1590__SBML_DOTKSBML_DOT__peg_._2095 and 1590__SBML_DOTKSBML_DOT__peg_._2388 and 1590__SBML_DOTKSBML_DOT__peg_._2400 and 1590__SBML_DOTKSBML_DOT__peg_._2655 and 1590__SBML_DOTKSBML_DOT__peg_._274 and 1590__SBML_DOTKSBML_DOT__peg_._291 and 1590__SBML_DOTKSBML_DOT__peg_._35 and 1590__SBML_DOTKSBML_DOT__peg_._385 and 1590__SBML_DOTKSBML_DOT__peg_._42 and 1590__SBML_DOTKSBML_DOT__peg_._43 and 1590__SBML_DOTKSBML_DOT__peg_._52 and 1590__SBML_DOTKSBML_DOT__peg_._78 and 1590__SBML_DOTKSBML_DOT__peg_._825 and 1590__SBML_DOTKSBML_DOT__peg_._85 and 1590__SBML_DOTKSBML_DOT__peg_._86.
- ATP + Guanidinoethyl methyl phosphate <=> ADP + H+ + N'-Phosphoguanidinoethyl methyl phosphate in the cytosol. ATP:guanidinoethyyl-methyl-phosphate phosphotransferase (EC 2.7.3.7), encoded by 1590__SBML_DOTKSBML_DOT__peg_._1077.
- ATP + H+ + ribose-5-phosphate <=> ADP + Ribose 1,5-bisphosphate in the cytosol. ATP:D-ribose-5-phosphate 1-phosphotransferase (EC 2.7.1.18), encoded by 1590__SBML_DOTKSBML_DOT__peg_._1285.
- 24 UDP-glucose + Isopentadecanoyllipoteichoic acid (n=24), linked, unsubstituted <=> 24 UDP + Isopentadecanoyllipoteichoic acid (n=24), linked, glucose substituted in the cytosol. isopentadecanoyl-lipoteichoic acid synthesis (n=24), linked, glucose substituted (EC 2.4.1.52), encoded by 1590__SBML_DOTKSBML_DOT__peg_._3042 or 1590__SBML_DOTKSBML_DOT__peg_._3043 or 1590__SBML_DOTKSBML_DOT__peg_._3045 or 1590__SBML_DOTKSBML_DOT__peg_._3204.
- CTP + 1,2-diisohexadecanoyl-sn-glycerol 3-phosphate <=> PPi + H+ + CDP-1,2-diisohexadecanoylglycerol in the cytosol. isohexadecanoyl-phosphatidate cytidylyltransferase (EC 2.7.7.41), encoded by 1590__SBML_DOTKSBML_DOT__peg_._2582.
- CMP-N-acetylneuraminate + GT1a <=> CMP + H+ + GQ1 in the cytosol. rxn03463 (EC 2.4.99.8), encoded by 1590__SBML_DOTKSBML_DOT__peg_._303.
- H2O + LACT <=> D-Glucose + Galactose in the cytosol. Lactose galactohydrolase (EC 3.2.1.108, 3.2.1.23), encoded by 1590__SBML_DOTKSBML_DOT__peg_._1772 or 1590__SBML_DOTKSBML_DOT__peg_._1785 or 1590__SBML_DOTKSBML_DOT__peg_._1771 or 1590__SBML_DOTKSBML_DOT__peg_._1785.
- H2O + Maltopentaose <=> D-Glucose + Maltotetraose in the cytosol. Maltodextrin glucosidase (maltopentaose), encoded by 1590__SBML_DOTKSBML_DOT__peg_._1619 or 1590__SBML_DOTKSBML_DOT__peg_._1622 or 1590__SBML_DOTKSBML_DOT__peg_._1638 or 1590__SBML_DOTKSBML_DOT__peg_._3160.
- H2O + Maltohexaose <=> D-Glucose + Maltopentaose in the cytosol. Maltodextrin glucosidase (maltohexaose), encoded by 1590__SBML_DOTKSBML_DOT__peg_._1619 or 1590__SBML_DOTKSBML_DOT__peg_._1622 or 1590__SBML_DOTKSBML_DOT__peg_._1638 or 1590__SBML_DOTKSBML_DOT__peg_._3160.
- H2O + Maltotetraose <=> D-Glucose + Amylotriose in the cytosol. Maltodextrin glucosidase (maltotetraose), encoded by 1590__SBML_DOTKSBML_DOT__peg_._1619 or 1590__SBML_DOTKSBML_DOT__peg_._1622 or 1590__SBML_DOTKSBML_DOT__peg_._1638 or 1590__SBML_DOTKSBML_DOT__peg_._3160.
- D-Glucose <=> D-Fructose in the cytosol. D-glucose aldose-ketose-isomerase (EC 5.3.1.5), encoded by 1590__SBML_DOTKSBML_DOT__peg_._1386.
- ATP + D-Fructose <=> ADP + H+ + D-fructose-6-phosphate in the cytosol. ATP:D-fructose 6-phosphotransferase (EC 2.7.1.1, 2.7.1.4), encoded by 1590__SBML_DOTKSBML_DOT__peg_._1626 or 1590__SBML_DOTKSBML_DOT__peg_._2805.
- ITP + D-fructose-6-phosphate <=> H+ + IDP + D-fructose-1,6-bisphosphate in the cytosol. ITP:D-fructose-6-phosphate 1-phosphotransferase (EC 2.7.1.11), encoded by 1590__SBML_DOTKSBML_DOT__peg_._3060 or 1590__SBML_DOTKSBML_DOT__peg_._933.
- UTP + D-fructose-6-phosphate <=> UDP + H+ + D-fructose-1,6-bisphosphate in the cytosol. UTP:D-fructose-6-phosphate 1-phosphotransferase (EC 2.7.1.11), encoded by 1590__SBML_DOTKSBML_DOT__peg_._3060 or 1590__SBML_DOTKSBML_DOT__peg_._933.
- ADP + D-fructose-6-phosphate <=> AMP + 2 H+ + D-fructose-1,6-bisphosphate in the cytosol. ADP:D-fructose-6-phosphate 1-phosphotransferase (EC 2.7.1.146), encoded by 1590__SBML_DOTKSBML_DOT__peg_._1169 or 1590__SBML_DOTKSBML_DOT__peg_._2065.
- CTP + D-fructose-6-phosphate <=> H+ + CDP + D-fructose-1,6-bisphosphate in the cytosol. CTP:D-fructose-6-phosphate 1-phosphotransferase (EC 2.7.1.11), encoded by 1590__SBML_DOTKSBML_DOT__peg_._3060 or 1590__SBML_DOTKSBML_DOT__peg_._933.
- NAD + D-mannitol-1-phosphate <=> NADH + H+ + D-fructose-6-phosphate in the cytosol. D-Mannitol-1-phosphate:NAD+ 5-oxidoreductase (EC 1.1.1.17), encoded by 1590__SBML_DOTKSBML_DOT__peg_._1578 or 1590__SBML_DOTKSBML_DOT__peg_._1578.
- D-mannose-6-phosphate <=> D-fructose-6-phosphate in the cytosol. D-mannose-6-phosphate aldose-ketose-isomerase (EC 5.3.1.8), encoded by 1590__SBML_DOTKSBML_DOT__peg_._1288.
- D-glucose-6-phosphate <=> D-fructose-6-phosphate in the cytosol. D-glucose-6-phosphate aldose-ketose-isomerase (EC 5.3.1.9), encoded by 1590__SBML_DOTKSBML_DOT__peg_._1386.
- H2O + Maltoheptaose <=> D-Glucose + Maltohexaose in the cytosol. Maltodextrin glucosidase (maltoheptaose), encoded by 1590__SBML_DOTKSBML_DOT__peg_._1619 or 1590__SBML_DOTKSBML_DOT__peg_._1622 or 1590__SBML_DOTKSBML_DOT__peg_._1638 or 1590__SBML_DOTKSBML_DOT__peg_._3160.
- H2O + GA1 <=> Galactose + GA2 in the cytosol. Gal-beta1->3GalNAc-beta1->4Gal-beta1->4Glc-beta1->1'Cer galactohydrolase (EC 3.2.1.23), encoded by 1590__SBML_DOTKSBML_DOT__peg_._1785.
- ATP + Nucleoside phosphate <=> ADP + NDP in the cytosol. ATP:nucleoside-phosphate phosphotransferase (EC 2.7.4.4), encoded by 1590__SBML_DOTKSBML_DOT__peg_._294.
- 24 ATP + 24 D-Alanine + Myristoyllipoteichoic acid (n=24), linked, unsubstituted => 24 PPi + 24 AMP + 50 H+ + Myristoyllipoteichoic acid (n=24), linked, D-alanine substituted in the cytosol. myristoyl-lipoteichoic acid synthesis (n=24), unlinked, D-alanine substituted, encoded by 1590__SBML_DOTKSBML_DOT__peg_._2551.
- L-Serine + Homocysteine <=> H2O + Cystathionine in the cytosol. L-Serine hydro-lyase (adding homocysteine) (EC 4.2.1.22), encoded by 1590__SBML_DOTKSBML_DOT__peg_._1567 or 1590__SBML_DOTKSBML_DOT__peg_._1567.
- CTP + 1,2-ditetradec-7-enoyl-sn-glycerol 3-phosphate <=> PPi + H+ + CDP-1,2-ditetradec-7-enoylglycerol in the cytosol. CDP-diacylglycerol synthetase (n-C14:1) (EC 2.7.7.41), encoded by 1590__SBML_DOTKSBML_DOT__peg_._2582.
- NADH + H+ + Menaquinone 8 => NAD + Menaquinol 8 in the cytosol. NADH dehydrogenase (menaquinone-8 & 0 protons) (EC 1.6.5.3), encoded by 1590__SBML_DOTKSBML_DOT__peg_._1518 or 1590__SBML_DOTKSBML_DOT__peg_._579.
- NADH + H+ + 2-Demethylmenaquinone 8 <=> NAD + 2-Demethylmenaquinol 8 in the cytosol. quinone reductase (EC 1.6.5.2, 1.6.5.3), encoded by 1590__SBML_DOTKSBML_DOT__peg_._1518 or 1590__SBML_DOTKSBML_DOT__peg_._579.
- CMP-N-acetylneuraminate + GD1a <=> CMP + H+ + GT1b in the cytosol. rxn03185 (EC 2.4.99.8), encoded by 1590__SBML_DOTKSBML_DOT__peg_._303.
- NAD + (R)-Mandelate <=> NADH + H+ + Benzoylformate in the cytosol. rxn02687 (EC 1.1.1.379, 1.2.1.-), encoded by 1590__SBML_DOTKSBML_DOT__peg_._1442.
- ATP + Volemulose <=> ADP + Sedoheptulose 1-phosphate in the cytosol. ATP:sedoheptulose 1-phosphotransferase (EC 2.7.1.3), encoded by 1590__SBML_DOTKSBML_DOT__peg_._1022.
- NADH + 2 H+ + Riboflavin <=> NAD + Reduced riboflavin in the cytosol. reduced-riboflavin:NAD+ oxidoreductase (EC 1.5.1.30, 1.5.1.41), encoded by 1590__SBML_DOTKSBML_DOT__peg_._306.
- H+ + ALCTT => CO2 + ACTN in the cytosol. 2-Acetolactate carboxy-lyase (EC 4.1.1.5), encoded by 1590__SBML_DOTKSBML_DOT__peg_._2561.
- NAD + TTP <=> NADP + H+ + dTDP in the cytosol. NAD kinase (dTTP) (EC 2.7.1.23), encoded by 1590__SBML_DOTKSBML_DOT__peg_._2925.
- H2O + gly-pro-L => Glycine + L-Proline in the cytosol. methionyl aminopeptidase, encoded by 1590__SBML_DOTKSBML_DOT__peg_._1566 or 1590__SBML_DOTKSBML_DOT__peg_._310.
- CTP + 1,2-diisotetradecanoyl-sn-glycerol 3-phosphate <=> PPi + H+ + CDP-1,2-diisotetradecanoylglycerol in the cytosol. isotetradecanoyl-phosphatidate cytidylyltransferase (EC 2.7.7.41), encoded by 1590__SBML_DOTKSBML_DOT__peg_._2582.
- L-Lactate + Ubiquinone-8 => Pyruvate + Ubiquinol-8 in the cytosol. lactate oxidation (EC 1.1.2.3), encoded by 1590__SBML_DOTKSBML_DOT__peg_._1258 or 1590__SBML_DOTKSBML_DOT__peg_._1480 or 1590__SBML_DOTKSBML_DOT__peg_._2228 or 1590__SBML_DOTKSBML_DOT__peg_._2718 or 1590__SBML_DOTKSBML_DOT__peg_._3007 or 1590__SBML_DOTKSBML_DOT__peg_._862.
- TPP + ALCTT <=> Pyruvate + 2-Hydroxyethyl-ThPP in the cytosol. 2-Acetolactate pyruvate-lyase (carboxylating) (EC 2.2.1.6), encoded by 1590__SBML_DOTKSBML_DOT__peg_._938.
- H2O + H+ + Biuret <=> CO2 + NH3 + Urea in the cytosol. Biuret amidohydrolase (EC 3.5.1.84), encoded by 1590__SBML_DOTKSBML_DOT__peg_._2675 or 1590__SBML_DOTKSBML_DOT__peg_._552.
- D-Ribose <=> D-Ribulose in the cytosol. D-ribose aldose-ketose-isomerase (EC 5.3.1.20), encoded by 1590__SBML_DOTKSBML_DOT__peg_._254.
- 24 ATP + 24 D-Alanine + Isopentadecanoyllipoteichoic acid (n=24), linked, unsubstituted => 24 PPi + 24 AMP + 48 H+ + Isopentadecanoyllipoteichoic acid (n=24), linked, D-alanine substituted in the cytosol. isopentadecanoyl-lipoteichoic acid synthesis (n=24), unlinked, D-alanine substituted, encoded by 1590__SBML_DOTKSBML_DOT__peg_._2551.
- NADH + H+ + 14-methyl-trans-pentadec-2-enoyl-ACP => NAD + 14-methyl-pentadecanoyl-ACP in the cytosol. 14-methyl-trans-pentadec-2-enoyl-ACP:NAD+ oxidoreductase (A-specific) (EC 1.3.1.0), encoded by 1590__SBML_DOTKSBML_DOT__peg_._230.
- ATP + NH3 + Undecaprenyl-diphospho-N-acetylmuramoyl-(N-acetylglucosamine)-L-alanyl-D-glutamyl-L-lysyl-D-alanyl-D-alanine => ADP + Phosphate + H+ + Undecaprenyl-diphospho-N-acetylmuramoyl-(N-acetylglucosamine)-L-alanyl-D-glutaminyl-L-lysyl-D-alanyl-D-alanine in the cytosol. Undecaprenyl-diphospho-N-acetylmuramoyl-(N-acetylglucosamine)- (EC 6.3.1.2), encoded by 1590__SBML_DOTKSBML_DOT__peg_._323.
- NADH + H+ + 10-methyl-trans-undec-2-enoyl-ACP => NAD + 10-methyl-undecanoyl-ACP in the cytosol. 10-methyl-trans-undec-2-enoyl-ACP:NAD+ oxidoreductase (A-specific) (EC 1.3.1.0), encoded by 1590__SBML_DOTKSBML_DOT__peg_._230.
- Malonyl-acyl-carrierprotein- + 10-methyl-undecanoyl-ACP => CO2 + ACP + 12-methyl-3-oxo-tridecanoyl-ACP in the cytosol. 10-methyl-undecanoyl-ACP:malonyl-[acyl-carrier-protein] C-acyltransferase (decarboxylating) (EC 2.3.1.0), encoded by (1590__SBML_DOTKSBML_DOT__peg_._236 or 1590__SBML_DOTKSBML_DOT__peg_._237) and (1590__SBML_DOTKSBML_DOT__peg_._241 or 1590__SBML_DOTKSBML_DOT__peg_._3113).
- NADH + H+ + 6-methyl-trans-hept-2-enoyl-ACP => NAD + 6-methyl-heptanoyl-ACP in the cytosol. 6-methyl-trans-hept-2-enoyl-ACP:NAD+ oxidoreductase (A-specific) (EC 1.3.1.0), encoded by 1590__SBML_DOTKSBML_DOT__peg_._230.
- Malonyl-acyl-carrierprotein- + 6-methyl-heptanoyl-ACP => CO2 + ACP + 8-methyl-3-oxo-nonanoyl-ACP in the cytosol. 6-methyl-heptanoyl-ACP:malonyl-[acyl-carrier-protein] C-acyltransferase (decarboxylating) (EC 2.3.1.0), encoded by (1590__SBML_DOTKSBML_DOT__peg_._236 or 1590__SBML_DOTKSBML_DOT__peg_._237) and (1590__SBML_DOTKSBML_DOT__peg_._241 or 1590__SBML_DOTKSBML_DOT__peg_._3113).
- H+ + dATP + GMP <=> GDP + dADP in the cytosol. guanylate kinase (GMP:dATP), encoded by 1590__SBML_DOTKSBML_DOT__peg_._294.
- NAD + 5beta-Cholestane-3alpha,7alpha,26-triol <=> NADH + H+ + 3alpha,7alpha-Dihydroxy-5beta-cholestan-26-al in the cytosol. rxn03282 (EC 1.1.1.1), encoded by 1590__SBML_DOTKSBML_DOT__peg_._1502 or 1590__SBML_DOTKSBML_DOT__peg_._2067 or 1590__SBML_DOTKSBML_DOT__peg_._246 or 1590__SBML_DOTKSBML_DOT__peg_._495 or 1590__SBML_DOTKSBML_DOT__peg_._652.
- H2O + Brachiose => 2 D-Glucose in the cytosol. Isomaltose 6-alpha-D-glucanohydrolase (EC 3.2.1.10), encoded by 1590__SBML_DOTKSBML_DOT__peg_._1619 or 1590__SBML_DOTKSBML_DOT__peg_._1622 or 1590__SBML_DOTKSBML_DOT__peg_._1638 or 1590__SBML_DOTKSBML_DOT__peg_._3160.
- => RNA transcription in the cytosol. RNA transcription, encoded by 1590__SBML_DOTKSBML_DOT__peg_._2089 and 1590__SBML_DOTKSBML_DOT__peg_._2141 and 1590__SBML_DOTKSBML_DOT__peg_._2142 and 1590__SBML_DOTKSBML_DOT__peg_._2519 and 1590__SBML_DOTKSBML_DOT__peg_._2575 and 1590__SBML_DOTKSBML_DOT__peg_._275 and 1590__SBML_DOTKSBML_DOT__peg_._895 and 1590__SBML_DOTKSBML_DOT__peg_._926 and 1590__SBML_DOTKSBML_DOT__peg_._927.
- 2 PPi + 2 H+ + Dehydrosqualene => 2 Farnesyldiphosphate in the cytosol. farnesyl-diphosphate:farnesyl-diphosphate farnesyltransferase (4,4'-diapophytoene forming) (EC 2.5.1.96), encoded by 1590__SBML_DOTKSBML_DOT__peg_._2779.
- H2O + N-Methylhexanamide <=> Methanamine + Hexanoate in the cytosol. N-Methylhexanamide amidohydrolase (EC 3.5.1.39), encoded by 1590__SBML_DOTKSBML_DOT__peg_._1212.
- CTP + 1,2-didodecanoyl-sn-glycerol 3-phosphate <=> PPi + H+ + CDP-1,2-didodecanoylglycerol in the cytosol. CDP-diacylglycerol synthetase (n-C12:0) (EC 2.7.7.41), encoded by 1590__SBML_DOTKSBML_DOT__peg_._2582.
- alpha-D-Hexose 1-phosphate <=> alpha-D-Hexose 6-phosphate in the cytosol. alpha-D-Hexose 1-phosphate 1,6-phosphomutase (EC 5.4.2.2), encoded by 1590__SBML_DOTKSBML_DOT__peg_._2116 or 1590__SBML_DOTKSBML_DOT__peg_._2163.
- H2O + NAD + Aminoacetaldehyde => NADH + Glycine + 2 H+ in the cytosol. aldehyde dehydrogenase (aminoacetaldehyde, NAD), encoded by 1590__SBML_DOTKSBML_DOT__peg_._2149.
- Acetyl-CoA + Maltose => CoA + Acetyl-maltose in the cytosol. Acetyl-CoA:maltose O-acetyltransferase (EC 2.3.1.79), encoded by 1590__SBML_DOTKSBML_DOT__peg_._1708.
- 24 ATP + 24 D-Alanine + Isotetradecanoyllipoteichoic acid (n=24), linked, unsubstituted => 24 PPi + 24 AMP + 48 H+ + Isotetradecanoyllipoteichoic acid (n=24), linked, D-alanine substituted in the cytosol. isotetradecanoyl-lipoteichoic acid synthesis (n=24), unlinked, D-alanine substituted, encoded by 1590__SBML_DOTKSBML_DOT__peg_._2551.
- H2O + Ala-Leu => L-Alanine + L-Leucine in the cytosol. aminopeptidase (EC 3.4.13.18), encoded by 1590__SBML_DOTKSBML_DOT__peg_._1566 or 1590__SBML_DOTKSBML_DOT__peg_._310.
- NAD + Secondary alcohol <=> NADH + H+ + Ketone in the cytosol. Secondary_alcohol:NAD+ oxidoreductase (EC 1.1.1.1), encoded by 1590__SBML_DOTKSBML_DOT__peg_._1502 or 1590__SBML_DOTKSBML_DOT__peg_._2067 or 1590__SBML_DOTKSBML_DOT__peg_._246 or 1590__SBML_DOTKSBML_DOT__peg_._495 or 1590__SBML_DOTKSBML_DOT__peg_._652.
- 24 UDP-glucose + Myristoyllipoteichoic acid (n=24), linked, unsubstituted <=> 24 UDP + Myristoyllipoteichoic acid (n=24), linked, glucose substituted in the cytosol. myristoyl-lipoteichoic acid synthesis (n=24), linked, glucose substituted (EC 2.4.1.52), encoded by 1590__SBML_DOTKSBML_DOT__peg_._3042 or 1590__SBML_DOTKSBML_DOT__peg_._3043 or 1590__SBML_DOTKSBML_DOT__peg_._3045 or 1590__SBML_DOTKSBML_DOT__peg_._3204.
- => Protein biosynthesis in the cytosol. Protein biosynthesis, encoded by (1590__SBML_DOTKSBML_DOT__peg_._175 or 1590__SBML_DOTKSBML_DOT__peg_._978) and (1590__SBML_DOTKSBML_DOT__peg_._2264 or 1590__SBML_DOTKSBML_DOT__peg_._932) and (1590__SBML_DOTKSBML_DOT__peg_._2653 or 1590__SBML_DOTKSBML_DOT__peg_._2654) and 1590__SBML_DOTKSBML_DOT__peg_._1193 and 1590__SBML_DOTKSBML_DOT__peg_._1229 and 1590__SBML_DOTKSBML_DOT__peg_._1237 and 1590__SBML_DOTKSBML_DOT__peg_._2097 and 1590__SBML_DOTKSBML_DOT__peg_._2099 and 1590__SBML_DOTKSBML_DOT__peg_._2101 and 1590__SBML_DOTKSBML_DOT__peg_._2216 and 1590__SBML_DOTKSBML_DOT__peg_._2221 and 1590__SBML_DOTKSBML_DOT__peg_._2256 and 1590__SBML_DOTKSBML_DOT__peg_._2291 and 1590__SBML_DOTKSBML_DOT__peg_._2310 and 1590__SBML_DOTKSBML_DOT__peg_._2465 and 1590__SBML_DOTKSBML_DOT__peg_._2466 and 1590__SBML_DOTKSBML_DOT__peg_._2471 and 1590__SBML_DOTKSBML_DOT__peg_._2477 and 1590__SBML_DOTKSBML_DOT__peg_._2478 and 1590__SBML_DOTKSBML_DOT__peg_._2521 and 1590__SBML_DOTKSBML_DOT__peg_._2522 and 1590__SBML_DOTKSBML_DOT__peg_._2529 and 1590__SBML_DOTKSBML_DOT__peg_._2537 and 1590__SBML_DOTKSBML_DOT__peg_._2538 and 1590__SBML_DOTKSBML_DOT__peg_._2587 and 1590__SBML_DOTKSBML_DOT__peg_._2652 and 1590__SBML_DOTKSBML_DOT__peg_._266 and 1590__SBML_DOTKSBML_DOT__peg_._270 and 1590__SBML_DOTKSBML_DOT__peg_._281 and 1590__SBML_DOTKSBML_DOT__peg_._2894 and 1590__SBML_DOTKSBML_DOT__peg_._290 and 1590__SBML_DOTKSBML_DOT__peg_._2918 and 1590__SBML_DOTKSBML_DOT__peg_._2970 and 1590__SBML_DOTKSBML_DOT__peg_._3049 and 1590__SBML_DOTKSBML_DOT__peg_._311 and 1590__SBML_DOTKSBML_DOT__peg_._313 and 1590__SBML_DOTKSBML_DOT__peg_._344 and 1590__SBML_DOTKSBML_DOT__peg_._345 and 1590__SBML_DOTKSBML_DOT__peg_._381 and 1590__SBML_DOTKSBML_DOT__peg_._382 and 1590__SBML_DOTKSBML_DOT__peg_._384 and 1590__SBML_DOTKSBML_DOT__peg_._441 and 1590__SBML_DOTKSBML_DOT__peg_._820 and 1590__SBML_DOTKSBML_DOT__peg_._821 and 1590__SBML_DOTKSBML_DOT__peg_._822 and 1590__SBML_DOTKSBML_DOT__peg_._881 and 1590__SBML_DOTKSBML_DOT__peg_._882 and 1590__SBML_DOTKSBML_DOT__peg_._894 and 1590__SBML_DOTKSBML_DOT__peg_._896 and 1590__SBML_DOTKSBML_DOT__peg_._897 and 1590__SBML_DOTKSBML_DOT__peg_._901 and 1590__SBML_DOTKSBML_DOT__peg_._902 and 1590__SBML_DOTKSBML_DOT__peg_._903 and 1590__SBML_DOTKSBML_DOT__peg_._904 and 1590__SBML_DOTKSBML_DOT__peg_._905 and 1590__SBML_DOTKSBML_DOT__peg_._906 and 1590__SBML_DOTKSBML_DOT__peg_._907 and 1590__SBML_DOTKSBML_DOT__peg_._908 and 1590__SBML_DOTKSBML_DOT__peg_._909 and 1590__SBML_DOTKSBML_DOT__peg_._910 and 1590__SBML_DOTKSBML_DOT__peg_._911 and 1590__SBML_DOTKSBML_DOT__peg_._912 and 1590__SBML_DOTKSBML_DOT__peg_._913 and 1590__SBML_DOTKSBML_DOT__peg_._914 and 1590__SBML_DOTKSBML_DOT__peg_._915 and 1590__SBML_DOTKSBML_DOT__peg_._916 and 1590__SBML_DOTKSBML_DOT__peg_._917 and 1590__SBML_DOTKSBML_DOT__peg_._918 and 1590__SBML_DOTKSBML_DOT__peg_._919 and 1590__SBML_DOTKSBML_DOT__peg_._920 and 1590__SBML_DOTKSBML_DOT__peg_._923 and 1590__SBML_DOTKSBML_DOT__peg_._924.
- H2O + NAD + Glyoxalate <=> NADH + 2 H+ + Oxalate in the cytosol. aldehyde dehydrogenase (glyoxylate, NAD), encoded by 1590__SBML_DOTKSBML_DOT__peg_._2149.
- CTP + 1,2-dihexadec-9-enoyl-sn-glycerol 3-phosphate <=> PPi + H+ + CDP-1,2-dihexadec-9-enoylglycerol in the cytosol. CDP-diacylglycerol synthetase (n-C16:1) (EC 2.7.7.41), encoded by 1590__SBML_DOTKSBML_DOT__peg_._2582.
- CTP + 1,2-dianteisopentadecanoyl-sn-glycerol 3-phosphate <=> PPi + H+ + CDP-1,2-dianteisopentadecanoylglycerol in the cytosol. anteisopentadecanoyl-phosphatidate cytidylyltransferase (EC 2.7.7.41), encoded by 1590__SBML_DOTKSBML_DOT__peg_._2582.
- 24 ATP + 24 D-Alanine + Palmitoyllipoteichoic acid (n=24), linked, unsubstituted => 24 PPi + 24 AMP + 48 H+ + Palmitoyllipoteichoic acid (n=24), linked, D-alanine substituted in the cytosol. palmitoyl-lipoteichoic acid synthesis (n=24), unlinked, D-alanine substituted, encoded by 1590__SBML_DOTKSBML_DOT__peg_._2551.
- 24 ATP + 24 D-Alanine + Isohexadecanoyllipoteichoic acid (n=24), linked, unsubstituted => 24 PPi + 24 AMP + 48 H+ + Isohexadecanoyllipoteichoic acid (n=24), linked, D-alanine substituted in the cytosol. isohexadecanoyl-lipoteichoic acid synthesis (n=24), unlinked, D-alanine substituted, encoded by 1590__SBML_DOTKSBML_DOT__peg_._2551.
- 5 H2O + Dextrin => 6 D-Glucose in the cytosol. Maltodextrin glucosidase (dextrin), encoded by 1590__SBML_DOTKSBML_DOT__peg_._1619 or 1590__SBML_DOTKSBML_DOT__peg_._1622 or 1590__SBML_DOTKSBML_DOT__peg_._1638 or 1590__SBML_DOTKSBML_DOT__peg_._3160.
- 24 UDP-glucose + Anteisopentadecanoyllipoteichoic acid (n=24), linked, unsubstituted <=> 24 UDP + Anteisopentadecanoyllipoteichoic acid (n=24), linked, glucose substituted in the cytosol. anteisopentadecanoyl-lipoteichoic acid synthesis (n=24), linked, glucose substituted (EC 2.4.1.52), encoded by 1590__SBML_DOTKSBML_DOT__peg_._3042 or 1590__SBML_DOTKSBML_DOT__peg_._3043 or 1590__SBML_DOTKSBML_DOT__peg_._3045 or 1590__SBML_DOTKSBML_DOT__peg_._3204.
- UDP-glucosamine <=> UDP-galactosamine in the cytosol. UDPglucosamine 4-epimerase (EC 5.1.3.16), encoded by 1590__SBML_DOTKSBML_DOT__peg_._1774 or 1590__SBML_DOTKSBML_DOT__peg_._2384 or 1590__SBML_DOTKSBML_DOT__peg_._2634.
- H2O + Arbutin-6P <=> D-glucose-6-phosphate + Quinol in the cytosol. Arbutin 6-phosphate glucohydrolase (EC 3.2.1.86), encoded by 1590__SBML_DOTKSBML_DOT__peg_._1732 or 1590__SBML_DOTKSBML_DOT__peg_._1733 or 1590__SBML_DOTKSBML_DOT__peg_._1745 or 1590__SBML_DOTKSBML_DOT__peg_._2032 or 1590__SBML_DOTKSBML_DOT__peg_._2033 or 1590__SBML_DOTKSBML_DOT__peg_._2304 or 1590__SBML_DOTKSBML_DOT__peg_._2958 or 1590__SBML_DOTKSBML_DOT__peg_._615 or 1590__SBML_DOTKSBML_DOT__peg_._722.
- Phosphate + Trehalose 6-phosphate <=> D-glucose-6-phosphate + beta-D-Glucose 1-phosphate in the cytosol. trehalose 6-phosphate:phosphate b-D-glucosyltransferase (EC 2.4.1.216), encoded by 1590__SBML_DOTKSBML_DOT__peg_._2117.
- H2O + Salicin-6P => D-glucose-6-phosphate + Saligenin in the cytosol. 6-phospho-beta-glucosidase, encoded by 1590__SBML_DOTKSBML_DOT__peg_._1732 or 1590__SBML_DOTKSBML_DOT__peg_._1733 or 1590__SBML_DOTKSBML_DOT__peg_._1745 or 1590__SBML_DOTKSBML_DOT__peg_._2032 or 1590__SBML_DOTKSBML_DOT__peg_._2033 or 1590__SBML_DOTKSBML_DOT__peg_._2304 or 1590__SBML_DOTKSBML_DOT__peg_._2958 or 1590__SBML_DOTKSBML_DOT__peg_._615 or 1590__SBML_DOTKSBML_DOT__peg_._722.
- Citrate <=> Acetate + Oxaloacetate in the cytosol. citrate oxaloacetate-lyase (forming acetate from the pro-S carboxymethyl group of citrate) (EC 4.1.3.6), encoded by 1590__SBML_DOTKSBML_DOT__peg_._856 or 1590__SBML_DOTKSBML_DOT__peg_._855 or 1590__SBML_DOTKSBML_DOT__peg_._857.
- ATP + Phycite <=> ADP + D-Erythritol 4-phosphate in the cytosol. ATP:erythritol 4-phosphotransferase (EC 2.7.1.27), encoded by 1590__SBML_DOTKSBML_DOT__peg_._1084 or 1590__SBML_DOTKSBML_DOT__peg_._1463.
- hexadecanoyl-acp + Malonyl-acyl-carrierprotein- => CO2 + ACP + 3-Oxooctodecanoyl-ACP in the cytosol. 3-Oxooctodecanoyl-ACP:malonyl-[acyl-carrier-protein] C-acyltransferase (decarboxylating) (EC 2.3.1.0), encoded by (1590__SBML_DOTKSBML_DOT__peg_._236 or 1590__SBML_DOTKSBML_DOT__peg_._237) and (1590__SBML_DOTKSBML_DOT__peg_._241 or 1590__SBML_DOTKSBML_DOT__peg_._3113).
- H2O + 5-Hydroxyisourate => CO2 + H+ + (R)-Allantoin in the cytosol. rxn04132, no gene assigned.
- L-Lactate + Menaquinone 8 => Pyruvate + Menaquinol 8 in the cytosol. L-Lactate dehydrogenase (menaquinone) (EC 1.1.2.3), encoded by 1590__SBML_DOTKSBML_DOT__peg_._1258 or 1590__SBML_DOTKSBML_DOT__peg_._1480 or 1590__SBML_DOTKSBML_DOT__peg_._2228 or 1590__SBML_DOTKSBML_DOT__peg_._2718 or 1590__SBML_DOTKSBML_DOT__peg_._3007 or 1590__SBML_DOTKSBML_DOT__peg_._862.
- 24 ATP + 24 D-Alanine + Anteisopentadecanoyllipoteichoic acid (n=24), linked, unsubstituted => 24 PPi + 24 AMP + 47 H+ + Anteisopentadecanoyllipoteichoic acid (n=24), linked, D-alanine substituted in the cytosol. anteisopentadecanoyl-lipoteichoic acid synthesis (n=24), unlinked, D-alanine substituted, encoded by 1590__SBML_DOTKSBML_DOT__peg_._2551.
- H2O + Se-Adenosylselenohomocysteine <=> Adenosine + Selenohomocysteine in the cytosol. Se-Adenosylselenohomocysteine hydrolase (EC 3.3.1.1), encoded by 1590__SBML_DOTKSBML_DOT__peg_._251.
- L-Serine + Selenohomocysteine <=> H2O + Selenocystathionine in the cytosol. L-Serine hydro-lyase (adding homocysteine) (EC 4.2.1.22), encoded by 1590__SBML_DOTKSBML_DOT__peg_._1567.
- ATP + Protein histidine <=> ADP + H+ + Protein N-pros-phosphohistidine in the cytosol. ATP:protein-L-histidine N(pi)-phosphotransferase (EC 2.7.13.1), encoded by 1590__SBML_DOTKSBML_DOT__peg_._1161 or 1590__SBML_DOTKSBML_DOT__peg_._1521 or 1590__SBML_DOTKSBML_DOT__peg_._1603.
- 24 UDP-glucose + Isotetradecanoyllipoteichoic acid (n=24), linked, unsubstituted <=> 24 UDP + Isotetradecanoyllipoteichoic acid (n=24), linked, glucose substituted in the cytosol. isotetradecanoyl-lipoteichoic acid synthesis (n=24), linked, glucose substituted (EC 2.4.1.52), encoded by 1590__SBML_DOTKSBML_DOT__peg_._3042 or 1590__SBML_DOTKSBML_DOT__peg_._3043 or 1590__SBML_DOTKSBML_DOT__peg_._3045 or 1590__SBML_DOTKSBML_DOT__peg_._3204.
- CTP + 1,2-dioctadec-11-enoyl-sn-glycerol 3-phosphate <=> PPi + H+ + CDP-1,2-dioctadec-11-enoylglycerol in the cytosol. CDP-diacylglycerol synthetase (n-C18:1) (EC 2.7.7.41), encoded by 1590__SBML_DOTKSBML_DOT__peg_._2582.
- CMP-N-acetylneuraminate + GM2 <=> CMP + H+ + GD2 in the cytosol. rxn06750 (EC 2.4.99.8), encoded by 1590__SBML_DOTKSBML_DOT__peg_._303.
- CTP + 1,2-dihexadecanoyl-sn-glycerol 3-phosphate <=> PPi + H+ + CDP-1,2-dihexadecanoylglycerol in the cytosol. CDP-diacylglycerol synthetase (n-C16:0) (EC 2.7.7.41), encoded by 1590__SBML_DOTKSBML_DOT__peg_._2582.
- Isopentenyldiphosphate + pendp => PPi + H+ + all-trans-Hexaprenyl diphosphate in the cytosol. PPTT (EC 2.5.1.-, 2.5.1.33), encoded by (1590__SBML_DOTKSBML_DOT__peg_._832 or 1590__SBML_DOTKSBML_DOT__peg_._893) or 1590__SBML_DOTKSBML_DOT__peg_._892.
- Isopentenyldiphosphate + all-trans-Hexaprenyl diphosphate => PPi + H+ + all-trans-Heptaprenyl diphosphate in the cytosol. trans-hexaprenyltranstransferase (EC 2.5.1.-, 2.5.1.30), encoded by (1590__SBML_DOTKSBML_DOT__peg_._832 or 1590__SBML_DOTKSBML_DOT__peg_._893) and 1590__SBML_DOTKSBML_DOT__peg_._892.
- Isopentenyldiphosphate + all-trans-Heptaprenyl diphosphate => PPi + H+ + Farnesylfarnesylgeraniol in the cytosol. rxn12008 (EC 2.5.1.-), no gene assigned.
- NADH + H+ + 4-methyl-trans-pent-2-enoyl-ACP => NAD + 4-methyl-pentanoyl-ACP in the cytosol. 4-methyl-trans-pent-2-enoyl-ACP:NAD+ oxidoreductase (A-specific) (EC 1.3.1.0), encoded by 1590__SBML_DOTKSBML_DOT__peg_._230.
- Malonyl-acyl-carrierprotein- + 4-methyl-pentanoyl-ACP => CO2 + ACP + 6-methyl-3-oxo-heptanoyl-ACP in the cytosol. 4-methyl-pentanoyl-ACP:malonyl-[acyl-carrier-protein] C-acyltransferase (decarboxylating) (EC 2.3.1.0), encoded by (1590__SBML_DOTKSBML_DOT__peg_._236 or 1590__SBML_DOTKSBML_DOT__peg_._237) and (1590__SBML_DOTKSBML_DOT__peg_._241 or 1590__SBML_DOTKSBML_DOT__peg_._3113).
- NADH + H+ + 12-methyl-trans-tridec-2-enoyl-ACP => NAD + 12-methyl-tridecanoyl-ACP in the cytosol. 12-methyl-trans-tridec-2-enoyl-ACP:NAD+ oxidoreductase (A-specific) (EC 1.3.1.0), encoded by 1590__SBML_DOTKSBML_DOT__peg_._230.
- Malonyl-acyl-carrierprotein- + 12-methyl-tridecanoyl-ACP => CO2 + ACP + 14-methyl-3-oxo-pentadecanoyl-ACP in the cytosol. 12-methyl-tridecanoyl-ACP:malonyl-[acyl-carrier-protein] C-acyltransferase (decarboxylating) (EC 2.3.1.0), encoded by (1590__SBML_DOTKSBML_DOT__peg_._236 or 1590__SBML_DOTKSBML_DOT__peg_._237) and (1590__SBML_DOTKSBML_DOT__peg_._241 or 1590__SBML_DOTKSBML_DOT__peg_._3113).
- Protein serine <=> [Protein]-D-serine in the cytosol. [Protein]-L-serine epimerase (EC 5.1.1.16), encoded by 1590__SBML_DOTKSBML_DOT__peg_._1185.
- ADP + ribose-5-phosphate <=> Phosphate + ADPribose in the cytosol. ADP:D-ribose-5-phosphate adenylyltransferase (EC 2.7.7.35), encoded by 1590__SBML_DOTKSBML_DOT__peg_._2853 or 1590__SBML_DOTKSBML_DOT__peg_._3005.
- CMP-N-acetylneuraminate + alpha-N-Acetylneuraminyl-2,3-beta-D-galactosyl-R <=> CMP + H+ + alpha-N-Acetylneuraminyl-2,8-alpha-N-acetylneuraminyl-2,3-beta-D- galactosyl-R in the cytosol. CMP-N-acetylneuraminate:alpha-N-acetylneuraminyl-2,3-beta-D-galactoside alpha-2,8-N-acetylneuraminyltransferase (EC 2.4.99.8), encoded by 1590__SBML_DOTKSBML_DOT__peg_._303.
- 24 UDP-glucose + Isohexadecanoyllipoteichoic acid (n=24), linked, unsubstituted <=> 24 UDP + Isohexadecanoyllipoteichoic acid (n=24), linked, glucose substituted in the cytosol. isohexadecanoyl-lipoteichoic acid synthesis (n=24), linked, glucose substituted (EC 2.4.1.52), encoded by 1590__SBML_DOTKSBML_DOT__peg_._3042 or 1590__SBML_DOTKSBML_DOT__peg_._3043 or 1590__SBML_DOTKSBML_DOT__peg_._3045 or 1590__SBML_DOTKSBML_DOT__peg_._3204.
- 3-Lysolecithin <=> 2-Lysolecithin in the cytosol. Lysolecithin 2,3-acylmutase (EC 5.4.1.1), encoded by 1590__SBML_DOTKSBML_DOT__peg_._1098.
- ADP + beta-L-Aldose 1-phosphate <=> Phosphate + H+ + ADP-aldose in the cytosol. ADP:alpha-D-aldose-1-phosphate adenylyltransferase (EC 2.7.7.36), encoded by 1590__SBML_DOTKSBML_DOT__peg_._2979.
- CTP + 1,2-diisopentadecanoyl-sn-glycerol 3-phosphate <=> PPi + H+ + CDP-1,2-diisopentadecanoylglycerol in the cytosol. isopentadecanoyl-phosphatidate cytidylyltransferase (EC 2.7.7.41), encoded by 1590__SBML_DOTKSBML_DOT__peg_._2582.
- NAD + Dihydrolipoamide <=> NADH + H+ + Lipoamide in the cytosol. Dihydrolipoamide:NAD+ oxidoreductase (EC 1.8.1.4), encoded by 1590__SBML_DOTKSBML_DOT__peg_._2671.
- 2-Oxoglutarate + H+ + Lipoamide <=> CO2 + S-Succinyldihydrolipoamide in the cytosol. 2-oxoglutarate:[dihydrolipoyllysine-residue succinyltransferase]-lipoyllysine 2-oxidoreductase (decarboxylating, acceptor-succinylating) (EC 1.2.4.2), encoded by 1590__SBML_DOTKSBML_DOT__peg_._2732.
- H2O + cellobiose 6-phoshate => D-Glucose + D-glucose-6-phosphate in the cytosol. 6-phospho-beta-D-glucosyl-(1->4)-D-glucose 6-phosphoglucohydrolase (EC 3.2.1.86), encoded by (1590__SBML_DOTKSBML_DOT__peg_._1732 or 1590__SBML_DOTKSBML_DOT__peg_._1733 or 1590__SBML_DOTKSBML_DOT__peg_._1745 or 1590__SBML_DOTKSBML_DOT__peg_._2032 or 1590__SBML_DOTKSBML_DOT__peg_._2033 or 1590__SBML_DOTKSBML_DOT__peg_._2304 or 1590__SBML_DOTKSBML_DOT__peg_._2958 or 1590__SBML_DOTKSBML_DOT__peg_._615 or 1590__SBML_DOTKSBML_DOT__peg_._722) or (1590__SBML_DOTKSBML_DOT__peg_._1732 or 1590__SBML_DOTKSBML_DOT__peg_._1733 or 1590__SBML_DOTKSBML_DOT__peg_._1745 or 1590__SBML_DOTKSBML_DOT__peg_._2032 or 1590__SBML_DOTKSBML_DOT__peg_._2033 or 1590__SBML_DOTKSBML_DOT__peg_._2304 or 1590__SBML_DOTKSBML_DOT__peg_._2958 or 1590__SBML_DOTKSBML_DOT__peg_._615 or 1590__SBML_DOTKSBML_DOT__peg_._722).
- NADH + H+ + 8-methyl-trans-non-2-enoyl-ACP => NAD + 8-methyl-nonanoyl-ACP in the cytosol. 8-methyl-trans-non-2-enoyl-ACP:NAD+ oxidoreductase (A-specific) (EC 1.3.1.0), encoded by 1590__SBML_DOTKSBML_DOT__peg_._230.
- Malonyl-acyl-carrierprotein- + 8-methyl-nonanoyl-ACP => CO2 + ACP + 10-methyl-3-oxo-undecanoyl-ACP in the cytosol. 8-methyl-nonanoyl-ACP:malonyl-[acyl-carrier-protein] C-acyltransferase (decarboxylating) (EC 2.3.1.0), encoded by (1590__SBML_DOTKSBML_DOT__peg_._236 or 1590__SBML_DOTKSBML_DOT__peg_._237) and (1590__SBML_DOTKSBML_DOT__peg_._241 or 1590__SBML_DOTKSBML_DOT__peg_._3113).
- ATP + NH3 + Undecaprenyl-diphospho-N-acetylmuramoyl--N-acetylglucosamine-L-ala-D-glu-meso-2-6-diaminopimeloyl-D-ala-D-ala => ADP + Phosphate + H+ + Undecaprenyl-diphospho-N-acetylmuramoyl-(N-acetylglucosamine)-L-alanyl-D-glutaminyl-meso-2,6-diaminopimeloyl-D-alanyl-D-alanine in the cytosol. Undecaprenyl-diphospho-N-acetylmuramoyl-(N-acetylglucosamine)- (EC 6.3.1.2), encoded by 1590__SBML_DOTKSBML_DOT__peg_._323.
- AMP + Triphosphate <=> ADP + PPi in the cytosol. adenylate kinase (Inorganic triphosphate), encoded by 1590__SBML_DOTKSBML_DOT__peg_._899.
- H2O + 5-Hydroxyisourate => CO2 + H+ + Allantoin in the cytosol. rxn04133, no gene assigned.
- H2O + Acetamide => NH3 + Acetate in the cytosol. Acetamide amidohydrolase (EC 3.5.1.4), encoded by 1590__SBML_DOTKSBML_DOT__peg_._2311.
- H2O2 + trdrd => 2 H2O + trdox in the cytosol. hydrogen peroxide reductase (thioredoxin) (EC 1.11.1.-), encoded by Thioredoxin or Thioredoxin or Thioredoxin.
- NADH + H+ + trans-Octodec-2-enoyl-ACP => NAD + Octodecanoyl-ACP in the cytosol. trans-Octodec-2-enoyl-ACP:NAD+ oxidoreductase (A-specific) (EC 1.3.1.0), encoded by 1590__SBML_DOTKSBML_DOT__peg_._230.
- CMP-N-acetylneuraminate + GM1 <=> CMP + H+ + GD1b in the cytosol. rxn06759 (EC 2.4.99.8), encoded by 1590__SBML_DOTKSBML_DOT__peg_._303.
- CTP + 1,2-ditetradecanoyl-sn-glycerol 3-phosphate <=> PPi + H+ + CDP-1,2-ditetradecanoylglycerol in the cytosol. CDP-diacylglycerol synthetase (n-C14:0) (EC 2.7.7.41), encoded by 1590__SBML_DOTKSBML_DOT__peg_._2582.
- 2-Dehydropantoate <=> Formaldehyde + 3-Methyl-2-oxobutanoate in the cytosol. 2-dehydropantoate formaldehyde-lyase (3-methyl-2-oxobutanoate-forming) (EC 2.1.2.11, 4.1.2.12), encoded by 1590__SBML_DOTKSBML_DOT__peg_._1983.
- NAD + Formaldehyde + Mycothiol <=> NADH + H+ + S-Formylmycothiol in the cytosol. formaldehyde:NAD+ oxidoreductase (mycothiol-formylating) (EC 1.2.1.-, 1.2.1.66), encoded by 1590__SBML_DOTKSBML_DOT__peg_._1442.
- H2O + Aryl dialkyl phosphate <=> H+ + Phenol + Dialkyl phosphate in the cytosol. rxn11584 (EC 3.1.8.1), encoded by 1590__SBML_DOTKSBML_DOT__peg_._2382.
- O2 + 2 2-Octaprenylphenol => 2 2-Octaprenyl-6-hydroxyphenol in the cytosol. 2-octaprenylphenol hydroxylase, no gene assigned.
- 45 CDPglycerol + N-Acetyl-beta-D-mannosaminyl-1,4-N-acetyl-D- glucosaminyldiphosphoundecaprenol => 45 CMP + 45 H+ + Prenol-45n teichoic acid in the cytosol. CDP-glycerol:poly(glycerophosphate) glycerophosphotransferase (EC 2.7.8.12), no gene assigned.
- 45 UDP-glucose + Prenol-45n teichoic acid <=> 45 UDP + Prenol-45n teichoic acid-glucose substituted in the cytosol. Poly(glycerol-phosphate) alpha-glucosyltransferase (EC 2.4.1.52), encoded by 1590__SBML_DOTKSBML_DOT__peg_._3042 or 1590__SBML_DOTKSBML_DOT__peg_._3043 or 1590__SBML_DOTKSBML_DOT__peg_._3045 or 1590__SBML_DOTKSBML_DOT__peg_._3204.
- 45 ATP + 45 D-Alanine + Prenol-45n teichoic acid => 45 PPi + 45 AMP + 90 H+ + Prenol-45n teichoic acid-alanine substituted in the cytosol. D-alanine-poly(phosphoribitol) ligase (EC 6.1.1.13), encoded by 1590__SBML_DOTKSBML_DOT__peg_._2551 and 1590__SBML_DOTKSBML_DOT__peg_._2553 and 1590__SBML_DOTKSBML_DOT__peg_._2554.
- H+ + Glycerophosphoethanolamine + ocdca => H2O + 2-Acyl-sn-glycero-3-phosphoethanolamine (n-C18:0) in the cytosol. Lysophospholipase L2 (2-acylglycerophosphoethanolamine, n-C18:0) (EC 3.1.1.5), no gene assigned.
- H+ + ocdca + 2-Acyl-sn-glycero-3-phosphoethanolamine (n-C18:0) => H2O + phosphatidylethanolamine dioctadecanoyl in the cytosol. Phospholipase A1 (phosphatidylethanolamine, n-C18:0) (periplasm) (EC 3.1.1.32), no gene assigned.
- H2O + 30 UDP-glucose + 30 UDP-N-acetyl-D-galactosamine => 30 UDP + 30 H+ + 30 UMP + tcam in the cytosol. TECA4S, no gene assigned.
- H2O + Adenosine 3-5-bisphosphate => Phosphate + AMP in the cytosol. Adenosine 3',5'-bisphosphate 3'-phosphohydrolase (EC 3.1.3.7), no gene assigned.
- H2O + NAD + Squalene 2,3-oxide => NADH + O2 + H+ + Supraene in the cytosol. Squalene epoxidase, endoplasmic reticular (NAD), no gene assigned.
- H+ + ocdca + Glycerophosphoglycerol => H2O + 1-Acyl-sn-glycero-3-phosphoglycerol octadecanoyl in the cytosol. Lysophospholipase L1 (2-acylglycerophosphoglycerol, n-C18:0) (periplasm) (EC 3.1.1.5), no gene assigned.
- H+ + ocdca + 1-Acyl-sn-glycero-3-phosphoglycerol octadecanoyl => H2O + Phosphatidylglycerol dioctadecanoyl in the cytosol. Phospholipase A2 (phosphatidylglycerol, n-C18:0) (periplasm) (EC 3.1.1.4), no gene assigned.
- 2 Phosphatidylglycerol dioctadecanoyl => Glycerol + Stearoylcardiolipin (B. subtilis) in the cytosol. stearoyl-cardiolipin synthase, no gene assigned.
- O2 + 2-Octaprenyl-6-methoxyphenol => H2O + 2-Octaprenyl-6-methoxy-1,4-benzoquinone in the cytosol. 2-octaprenyl-6-methoxyphenol hydroxylase, no gene assigned.
- S-Adenosyl-L-methionine + Tetrahydropteroyltri-L-glutamate => S-Adenosyl-homocysteine + H+ + 5-Methyltetrahydropteroyltri-L-glutamate in the cytosol. Methyltransferase (EC 2.1.1.-), encoded by 1590__SBML_DOTKSBML_DOT__peg_._2981 or 1590__SBML_DOTKSBML_DOT__peg_._73.
- S-Adenosyl-L-methionine + Phospholipid olefinic fatty acid <=> S-Adenosyl-homocysteine + H+ + Phospholipid methylene fatty acid in the cytosol. S-Adenosyl-L-methionine:unsaturated-phospholipid methyltransferase (methenylating) (EC 2.1.1.16), encoded by 1590__SBML_DOTKSBML_DOT__peg_._1816.
- S-Adenosyl-homocysteine + H+ + Menaquinone 7 => S-Adenosyl-L-methionine + 2dmmq7 in the cytosol. S-adenosylmethione:2-demthylmenaquinone methyltransferase (menaquinone 7), no gene assigned.
- NADH + CO2 + PPi + H+ + 2dmmq7 => NAD + 1-4-Dihydroxy-2-naphthoate + all-trans-Heptaprenyl diphosphate in the cytosol. 1,4-dihydroxy-2-naphthoate octaprenyltransferase, no gene assigned.
- ADP + Glucose-1-phosphate <=> Phosphate + ADPglucose in the cytosol. ADP:alpha-D-aldose-1-phosphate adenylyltransferase (EC 2.7.7.36), encoded by 1590__SBML_DOTKSBML_DOT__peg_._2979.
- ADPglucose + glycogen(n-1) <=> ADP + Glycogen in the cytosol. glycogen synthase (ADPGlc) (EC 2.4.1.21), encoded by 1590__SBML_DOTKSBML_DOT__peg_._2111.
- Phosphate + Glycogen <=> Glucose-1-phosphate + glycogen(n-1) in the cytosol. 1,4-alpha-glucan-branching enzyme, encoded by 1590__SBML_DOTKSBML_DOT__peg_._2112.
- ATP + H2CO3 + Holo-[carboxylase] <=> ADP + Phosphate + H+ + Carboxybiotin-carboxyl-carrier protein in the cytosol. biotin-carboxyl-carrier-protein:carbon-dioxide ligase (ADP-forming) (EC 6.3.4.14), encoded by (1590__SBML_DOTKSBML_DOT__peg_._1067 or 1590__SBML_DOTKSBML_DOT__peg_._1494) and (1590__SBML_DOTKSBML_DOT__peg_._233 or 1590__SBML_DOTKSBML_DOT__peg_._2711 or 1590__SBML_DOTKSBML_DOT__peg_._3115).
- Acetyl-CoA + Carboxybiotin-carboxyl-carrier protein => Malonyl-CoA + Holo-[carboxylase] in the cytosol. Acetyl-CoA:carbon-dioxide ligase (ADP-forming) (EC 6.4.1.2), encoded by (1590__SBML_DOTKSBML_DOT__peg_._231 or 1590__SBML_DOTKSBML_DOT__peg_._3117) and (1590__SBML_DOTKSBML_DOT__peg_._232 or 1590__SBML_DOTKSBML_DOT__peg_._3116).